Selenocompound metabolism in Mycoplasmoides pneumoniae 51494
Subsystem of 1263758.3 (emmamglass/PATHGENN), a genome-scale metabolic model of Mycoplasmoides pneumoniae 51494. It holds 3 reactions and 6 genes.
The model file names no subsystems; reactions are grouped by the subsystem or pathway that their identifiers have in BiGG, VMH, KEGG or MetaCyc, so a group may be only a fragment of its pathway.
The model names genes by KEGG entries, such as mkn:MKAN_27165. These are probably homologs, not this organism's own genes.

1. Hydrogen selenide:NADP+ oxidoreductase (rxn32752_c), EC 1.8.1.-, 1.8.1.9
   3 NADPH + Selenite + 4 H+ ⇌ 3 NADP + Selenide + 3 H2O  (cytosol)
   Genes: mkn:MKAN_27165 or mpn:MPN240

2. methaneselenol:NADP+ oxidoreductase (rxn16213_c), EC 1.8.1.9
   Methylselenic acid + 2 NADPH + 3 H+ ⇌ Methaneselenol + 2 H2O + 2 NADP  (cytosol)
   Genes: mkn:MKAN_27165 or mpn:MPN240

3. ATP:selenate adenylyltransferase (rxn23129_c), EC 2.7.7.4
   Selenate + ATP ⇌ PPi + Adenylylselenate  (cytosol)
   Genes: alus:STSP2_01044 or noa:BKM31_10935 or bsym:CIT39_26695 or ppse:BN5_3491